One subsystem of Path2Models BMID000000142743, a genome-scale metabolic model of Clostridium botulinum (strain 230613 / Type F): 10 reactions and 11 genes.
The model assigns no subsystems; reactions are grouped by the KEGG pathway of their KEGG reaction, so a group may be only a fragment of its pathway. Arrows are two-way because the pipeline did not curate directions.

1. L-Glutamate:ammonia ligase (ADP-forming), EC 6.3.1.2
   H(+) + L-glutamine zwitterion + ADP + phosphate ⇌ NH4(+) + ATP + L-glutamate  (intracellular)
   Genes: CBF_3751 or CBF_2850

2. L-Glutamate:NADP+ oxidoreductase (transaminating), EC 1.4.1.13
   H(+) + 2-oxoglutarate + L-glutamine zwitterion + NADPH ⇌ NADP(+) + 2 L-glutamate  (intracellular)
   Genes: CBF_1704 or CBF_3456 or CBF_1066 or CBF_1778 or CBF_1785 or CBF_2444

3. L-glutamate:NAD+ oxidoreductase (transaminating), EC 1.4.1.14
   H(+) + NADH(2-) + 2-oxoglutarate + L-glutamine zwitterion ⇌ NAD(+) + 2 L-glutamate  (intracellular)
   Genes: CBF_1704 or CBF_3456 or CBF_1066 or CBF_1778 or CBF_1785 or CBF_2444

4. L-glutamate:NAD+ oxidoreductase (deaminating), EC 1.4.1.2, 1.4.1.3, 1.4.1.4
   H2O + NAD(+) + L-glutamate ⇌ H(+) + NADH(2-) + NH4(+) + 2-oxoglutarate  (intracellular)
   Genes: CBF_1785 or CBF_1066 or CBF_1704 or CBF_1778 or CBF_2444 or CBF_3456

5. L-Glutamate:NADP+ oxidoreductase (deaminating), EC 1.4.1.13, 1.4.1.2, 1.4.1.3, 1.4.1.4
   H2O + NADP(+) + L-glutamate ⇌ H(+) + NH4(+) + 2-oxoglutarate + NADPH  (intracellular)
   Genes: CBF_1066 or CBF_1704 or CBF_1778 or CBF_1785 or CBF_2444 or CBF_3456

6. reduced ferredoxin:dinitrogen oxidoreductase (ATP-hydrolysing), EC 1.18.6.1
   8 H(+) + 8 reduced ferredoxin + 16 H2O + 16 ATP + dinitrogen ⇌ 2 NH4(+) + 8 oxidized ferredoxin + 16 ADP + 16 phosphate + H2  (intracellular)
   Genes: CBF_0726

7. Reduced flavodoxin:dinitrogen oxidoreductase (ATP-hydrolysing), EC 1.19.6.1
   H2O + ATP + 6 a reduced flavodoxin + dinitrogen ⇌ 2 NH4(+) + 6 an oxidized flavodoxin + ADP + phosphate  (intracellular)
   Genes: CBF_0726

8. Carbon-dioxide:ammonia ligase (ADP-forming,carbamate-phosphorylating), EC 6.3.4.16
   3 H(+) + carbamoyl phosphate(2-) + 2 ADP + phosphate ⇌ CO(2) + NH4(+) + H2O + 2 ATP  (intracellular)
   Genes: CBF_2649

9. carbonate hydro-lyase (carbon-dioxide-forming), EC 1.6.5.4, 4.2.1.1
   H(+) + bicarbonate ⇌ CO(2) + H2O  (intracellular)
   Genes: CBF_1544

10. ATP:carbamate phosphotransferase, EC 2.7.2.2, 6.3.4.16
   ATP + carbamate ⇌ carbamoyl phosphate(2-) + ADP  (intracellular)
   Genes: CBF_2649

Genes: CBF_1704, CBF_3456, CBF_1066, CBF_1778, CBF_1785, CBF_2444, CBF_3751, CBF_2850, CBF_0726, CBF_1544, CBF_2649

Subsystem: Nitrogen metabolism